AGORA 1.03 Acinetobacter johnsonii SH046: Folate metabolism
Organism: Acinetobacter johnsonii SH046
31 reactions and 23 genes.

1. 4-amino-4-deoxychorismate synthase (ADCS), EC 2.6.1.85
   chorismate + L-glutamine => 4-amino-4-deoxychorismate + L-glutamate(1-)  (cytosol)
   Genes: 575586.4.peg.1162 or 575586.4.peg.899

2. 4-aminobenzoate synthase (ADCL), EC 4.1.3.38
   4-amino-4-deoxychorismate => 4-Aminobenzoate + H+ + pyruvate  (cytosol)
   Genes: 575586.4.peg.1162 or 575586.4.peg.899

3. dihydropteroate synthase (DHPS)
   2-Amino-4-hydroxy-6-hydroxymethyl-7,8-dihydropteridine + 4-Aminobenzoate => Dihydropteroate + H2O  (cytosol)
   Genes: g.2448.peg.54

4. dihydrofolate synthase (DHFS), EC 6.3.2.12, 6.3.2.17
   ATP + Dihydropteroate + L-glutamate(1-) => ADP + 7,8-Dihydrofolate + H+ + phosphate  (cytosol)
   Genes: 575586.4.peg.3200

5. dihydrofolate reductase (DHFOR2)
   7,8-Dihydrofolate + NADP+ <=> Folate + NADPH  (cytosol)
   Genes: g.2448.peg.1079

6. Dihydrofolate Reductase (DHFR), EC 1.5.1.3
   7,8-Dihydrofolate + H+ + NADPH <=> NADP+ + 5,6,7,8-Tetrahydrofolate  (cytosol)
   Genes: 575586.4.peg.1944

7. Folylpolyglutamate Synthetase (FPGS)
   ATP + 4 L-glutamate(1-) + 5,6,7,8-Tetrahydrofolate => pentaglutamyl folate (THF) + ADP + 3 H2O + H+ + phosphate  (cytosol)
   Genes: 575586.4.peg.3200

8. TetrahydrofolateL-glutamate gamma-ligase (ADP-forming) (FPGS_tm), EC 6.3.2.17
   ATP + L-glutamate(1-) + 5,6,7,8-Tetrahydrofolate => ADP + H+ + phosphate + Tetrahydrofolyl-[Glu](2)  (cytosol)
   Genes: g.2448.peg.2721 and g.2448.peg.2721

9. Formate-Tetrahydrofolate Ligase (FTHFL)
   ATP + Formate + 5,6,7,8-Tetrahydrofolate => 10-Formyltetrahydrofolate + ADP + phosphate  (cytosol)

10. Folylpolyglutamate Synthetase (10Fthf) (FPGS7)
   10-Formyltetrahydrofolate + ATP + 4 L-glutamate(1-) => 10-formyltetrahydrofolate-[Glu](5) + ADP + 3 H2O + H+ + phosphate  (cytosol)
   Genes: g.2448.peg.2721 and g.2448.peg.2721

11. formyltetrahydrofolate deformylase (FTHFD), EC 3.5.1.10
   10-Formyltetrahydrofolate + H2O => Formate + H+ + 5,6,7,8-Tetrahydrofolate  (cytosol)
   Genes: g.2448.peg.1478

12. Glutamate formiminotransferase (EC 2.1.2.5) @ Glutamate formyltransferase (GLUFORT)
   5-Formiminotetrahydrofolate + L-glutamate(1-) <=> N-Formimidoyl-L-glutamate + H+ + 5,6,7,8-Tetrahydrofolate  (cytosol)
   Genes: g.2448.peg.1240

13. Glycine Cleavage System (GLYCL), EC 1.4.4.2, 1.8.1.4, 2.1.2.10
   Glycine + NAD+ + 5,6,7,8-Tetrahydrofolate => CO2 + 5,10-Methylenetetrahydrofolate + NADH + Ammonium  (cytosol)
   Genes: g.2448.peg.2278

14. methylenetetrahydrofolate reductase NADPH2 (METFR)
   5-Methyltetrahydrofolate + NADP+ <=> 2 H+ + 5,10-Methylenetetrahydrofolate + NADPH  (cytosol)
   Genes: g.2448.peg.2594 or g.2448.peg.1740

15. Methylenetetrahydrofolate Dehydrogenase (NADP) (MTHFD), EC 1.5.1.5
   5,10-Methylenetetrahydrofolate + NADP+ <=> 5,10-Methenyltetrahydrofolate + NADPH  (cytosol)
   Genes: g.2448.peg.2476 and g.2448.peg.2476

16. aminomethyltransferase (FOMETR)
   5-formyltetrahydrofolate(2-) + H+ <=> H2O + 5,10-Methenyltetrahydrofolate  (cytosol)
   Genes: g.2448.peg.2278

17. Methenyltetrahydrofolate Cyclohydrolase (MTHFC), EC 1.5.1.15, 3.5.4.9
   H2O + 5,10-Methenyltetrahydrofolate <=> 10-Formyltetrahydrofolate + H+  (cytosol)
   Genes: g.2448.peg.2476 and g.2448.peg.2476

18. Methylenetetrahydrofolate Dehydrogenase (NAD) (MTHFD2), EC 1.5.1.15
   5,10-Methylenetetrahydrofolate + NAD+ <=> 5,10-Methenyltetrahydrofolate + NADH  (cytosol)

19. 5-Methyltetrahydrofolate:NAD+ Oxidoreductase / Ec:1.5.1.20 (r0792)
   5-Methyltetrahydrofolate + NAD+ <=> 2 H+ + 5,10-Methylenetetrahydrofolate + NADH  (cytosol)
   Genes: g.2448.peg.2594 or g.2448.peg.1740

20. dihydropteroate synthase (DHPS2), EC 2.5.1.15
   4-Aminobenzoate + 6-hydroxymethyl-dihydropterin pyrophosphate => Dihydropteroate + Diphosphate  (cytosol)
   Genes: 575586.4.peg.1110

21. dihydropteroate synthase (FOLD3), EC 2.5.1.15
   2-Amino-4-hydroxy-6-hydroxymethyl-7,8-dihydropteridine diphosphate + 4-Aminobenzoate => Dihydropteroate + Diphosphate  (cytosol)
   Genes: g.2448.peg.54

22. alkaline phosphatase (Dihydroneopterin) (AKP1), EC 3.1.3.1
   7,8-dihydroneopterin 3-triphosphate(4-) + 3 H2O => Dihydroneopterin + 2 H+ + 3 phosphate  (cytosol)
   Genes: g.2448.peg.314 or g.2448.peg.2322 or g.2448.peg.2568

23. dihydroneopterin aldolase (DHNPA)
   Dihydroneopterin => 2-Amino-4-hydroxy-6-hydroxymethyl-7,8-dihydropteridine + glycolaldehyde  (cytosol)
   Genes: g.2448.peg.880

24. 2-amino-4-hydroxy-6-hydroxymethyldihydropteridine diphosphokinase (HPPK)
   2-Amino-4-hydroxy-6-hydroxymethyl-7,8-dihydropteridine + ATP => 2-Amino-4-hydroxy-6-hydroxymethyl-7,8-dihydropteridine diphosphate + AMP + H+  (cytosol)
   Genes: g.2448.peg.482

25. dihydroneopterin aldolase (DHNPA2)
   Dihydroneopterin => 6-hydroxymethyl dihydropterin + glycolaldehyde  (cytosol)
   Genes: 575586.4.peg.1450

26. 6-hydroxymethyl-dihydropterin pyrophosphokinase (HPPK2), EC 2.7.6.3
   6-hydroxymethyl dihydropterin + ATP => 6-hydroxymethyl-dihydropterin pyrophosphate + AMP + H+  (cytosol)
   Genes: 575586.4.peg.1853

27. 5-Formethyltetrahydrofolate Cyclo-Ligase (FTHFCL), EC 6.3.3.2
   5-formyltetrahydrofolate(2-) + ATP => ADP + 5,10-Methenyltetrahydrofolate + phosphate  (cytosol)
   Genes: g.2448.peg.2139

28. GTP 7, 8-8, 9-Dihydrolase (r0120), EC 3.5.4.16
   GTP + H2O => Formamidopyrimidine nucleoside triphosphate  (cytosol)
   Genes: g.2448.peg.53

29. Formamidopyrimidine Nucleoside Triphosphate 7, 8-8, 9-Dihydrolase (r0775), EC 3.5.4.16
   Formamidopyrimidine nucleoside triphosphate + H2O => 2,5-Diaminopyrimidine nucleoside triphosphate + Formate + H+  (cytosol)
   Genes: g.2448.peg.53

30. GTP 7, 8-8, 9-Dihydrolase (r0777), EC 3.5.4.16
   2,5-Diaminopyrimidine nucleoside triphosphate => 2,5-Diamino-6-(5-triphosphoryl-3,4-trihydroxy-2-oxopentyl)- amino-4-oxopyrimidine  (cytosol)
   Genes: g.2448.peg.53

31. 2-Amino-4-Hydroxy-6- (Erythro-1, 2, 3-Trihydroxypropyl) Dihydropteridine Triphosphate 7, 8-8, 9-Dihydrolase (r0708), EC 3.5.4.16
   7,8-dihydroneopterin 3-triphosphate(4-) + H2O => 2,5-Diamino-6-(5-triphosphoryl-3,4-trihydroxy-2-oxopentyl)- amino-4-oxopyrimidine  (cytosol)
   Genes: g.2448.peg.53